One subsystem of Lactobacillus reuteri strain 105p (Tjmoutinho/Lactobacillus), a genome-scale metabolic model of Limosilactobacillus reuteri: 4 reactions and 5 genes.
The model file names no subsystems; reactions are grouped by the subsystem or pathway that their identifiers have in BiGG, VMH, KEGG or MetaCyc, so a group may be only a fragment of its pathway.

1. Palmitoyl-CoA:retinol O-acyltransferase, EC 2.3.1.76
   Palmitoyl-CoA + Retinol ⇌ CoA + Retinol palmitate  (cytosol)
   Genes: 1598_._335_._peg_._92

2. Acyl-CoA:retinol O-acyltransferase, EC 2.3.1.76
   Retinol + Acyl-CoA ⇌ CoA + H+ + Retinyl ester  (cytosol)
   Genes: 1598_._335_._peg_._92

3. Retinol:NAD+ oxidoreductase, EC 1.1.1.1, 1.1.1.105
   NAD + Retinol ⇌ NADH + H+ + Retinal  (cytosol)
   Genes: 1598_._335_._peg_._2075 or 1598_._335_._peg_._2114 or 1598_._335_._peg_._474 or 1598_._335_._peg_._491

4. Palmitoyl-CoA:retinol O-acyltransferase, EC 2.3.1.76
   Palmitoyl-CoA + 11-cis-Retinol ⇌ CoA + 11-cis-Retinyl palmitate  (cytosol)
   Genes: 1598_._335_._peg_._92

Genes: 1598_._335_._peg_._92, 1598_._335_._peg_._2075, 1598_._335_._peg_._2114, 1598_._335_._peg_._474, 1598_._335_._peg_._491

Subsystem: Retinol metabolism